Glycolysis / Gluconeogenesis in Homo sapiens
Subsystem of blankName (saracardoso/Metabolic_Models), a genome-scale metabolic model of Homo sapiens. It holds 40 reactions and 81 genes.

1. MAR03905, EC 1.1.1.1, 1.1.1.71
   ethanol + NAD+ → acetaldehyde + H+ + NADH  (cytosol)
   Genes: ADHFE1 or ADH6 or PTGR3 or ADH1A or ADH7 or ADH1B or ADH5 or ADH4 or ADH1C
   Evidence: PMID 10868354, 12491384, 12818203, 14674758, 15289102, 15299346, 15327949, 15682493, 15713978
   Rhea 25291, 25290; KEGG R00754; MetaNetX MNXR95725

2. MAR04283, EC 1.2.1.5
   acetaldehyde + H2O + NADP+ → acetate + 2 H+ + NADPH  (cytosol)
   Genes: ALDH3B1 or ALDH3A1 or ALDH3B2 or ALDH1A3
   Evidence: PMID 16411662, 2060039, 7779080, 8155713, 8605195, 9228057
   Rhea 25299, 25298; KEGG R00711; MetaNetX MNXR95750 Closed in the default model.

3. MAR04097, EC 6.2.1.1
   acetate + ATP + CoA → acetyl-CoA + AMP + PPi  (cytosol)
   Genes: ACSS2
   Evidence: PMID 10843999, 11150295, 2884217, 4737256, 5995
   Rhea 23177, 23176; KEGG R00235; MetaNetX MNXR95413 Closed in the default model.

4. MAR04133, EC 6.2.1.1
   acetate + ATP + H+ → acetyl adenylate + PPi  (cytosol)
   Genes: ACSS2
   Evidence: PMID 10843999, 14086739, 238571, 2901103
   KEGG R00316; MetaNetX MNXR105307 Closed in the default model.

5. MAR04108, EC 6.2.1.1
   acetyl adenylate + CoA → acetyl-CoA + AMP + H+  (cytosol)
   Genes: ACSS2
   Evidence: PMID 10843999, 14086739, 238571, 2901103
   KEGG R00236; MetaNetX MNXR105304 Closed in the default model.

6. MAR03907, EC 1.1.1.2
   ethanol + NADP+ → acetaldehyde + H+ + NADPH  (cytosol)
   Genes: AKR1A1
   KEGG R00746; MetaNetX MNXR95726 Closed in the default model.

7. MAR04137, EC 1.2.4.1, 2.3.1.12, 1.8.1.4, 1.2.1.51
   CoA + NAD+ + pyruvate → acetyl-CoA + CO2 + NADH  (mitochondria)
   Genes: DLD and PDHX and (PDHA1 or PDHA2) and DLAT and PDHB
   Evidence: PMID 11079566, 2643922, 8548923, 2249846
   Rhea 28043, 28042; KEGG R00209; MetaNetX MNXR102425 Closed in the default model.

8. MAR04281, EC 1.1.1.27
   H+ + NADH + pyruvate ⇌ L-lactate + NAD+  (peroxisome)
   Genes: LDHB or LDHA or UEVLD or LDHC or LDHAL6A or LDHAL6B
   Evidence: PMID 12042361, 17045662, 7449128, 9927705
   KEGG R00703; MetaNetX MNXR101040

9. MAR08357, EC 1.2.1.3
   acetaldehyde + H2O + NAD+ → acetate + 2 H+ + NADH  (mitochondria)
   Genes: ALDH3A2 or ALDH2 or ALDH1B1 or ALDH9A1 or ALDH7A1
   Rhea 25295, 25294; KEGG R00710; MetaNetX MNXR106570, MNXR95749 Closed in the default model.

10. MAR04099, EC 6.2.1.1
   acetate + ATP + CoA → acetyl-CoA + AMP + PPi  (mitochondria)
   Genes: ACSS3 or ACSS1
   Evidence: PMID 10843999, 11150295, 2884217, 4737256, 5995
   Rhea 23177, 23176; KEGG R00235; MetaNetX MNXR95413 Closed in the default model.

11. MAR04360, EC 1.2.1.49
   H2O + methylglyoxal + NADP+ → 2 H+ + NADPH + pyruvate  (cytosol)
   Genes: PTGR3
   Evidence: PMID 20958, 4383524, 4391087, 6014, 7107625, 7107626, 7144586, 7763257, 7993370
   KEGG R00205; MetaNetX MNXR95787 Closed in the default model.

12. MAR04388, EC 1.1.1.27
   H+ + NADH + pyruvate ⇌ L-lactate + NAD+  (cytosol)
   Genes: LDHB or LDHA or UEVLD or LDHC or LDHAL6A or LDHAL6B
   Evidence: PMID 12042361, 17045662, 7449128, 9927705
   KEGG R00703; MetaNetX MNXR101040

13. MAR04363, EC 4.2.1.11
   2-phospho-D-glycerate ⇌ H2O + PEP  (cytosol)
   Genes: ENO1 or ENO3 or ENO2
   Evidence: PMID 3536714, 7357031
   KEGG R00658; MetaNetX MNXR97932

14. MAR04358, EC 2.7.1.40
   ADP + H+ + PEP → ATP + pyruvate  (cytosol)
   Genes: PKM or TMEM54 or PKLR or HCN3
   Evidence: PMID 1009117, 7154942
   Rhea 18159, 18157; KEGG R00200; MetaNetX MNXR103371 Closed in the default model.

15. MAR04365, EC 5.4.2.11
   2-phospho-D-glycerate → 3-phospho-D-glycerate  (cytosol)
   Genes: PGAM2 or PGAM1 or BPGM or PGAM4
   Evidence: PMID 2840859, 6322090, 9688259
   KEGG R01518; MetaNetX MNXR102547 Closed in the default model.

16. MAR04368, EC 2.7.2.3
   1,3-bisphospho-D-glycerate + ADP → 3-phospho-D-glycerate + ATP  (cytosol)
   Genes: CRISP3 or PGK1 or MIA3 or PGK2
   Evidence: PMID 367367, 4203909
   KEGG R01512; MetaNetX MNXR102538 Closed in the default model.

17. MAR04370, EC 3.6.1.7
   1,3-bisphospho-D-glycerate + H2O → 3-phospho-D-glycerate + H+ + Pi  (cytosol)
   Genes: ACYP1 or ACYP2
   KEGG R01515; MetaNetX MNXR95410 Closed in the default model.

18. MAR04371, EC 5.4.2.1, 5.4.2.4
   1,3-bisphospho-D-glycerate → 2,3-bisphospho-D-glycerate + H+  (cytosol)
   Genes: PGAM2 or PGAM1 or BPGM or PGAM4
   KEGG R01662; MetaNetX MNXR107112

19. MAR04372, EC 3.1.3.13
   2,3-bisphospho-D-glycerate + H2O → 3-phospho-D-glycerate + Pi  (cytosol)
   Genes: BPGM
   KEGG R01516; MetaNetX MNXR107035 Closed in the default model.

20. MAR04373, EC 1.2.1.12
   1,3-bisphospho-D-glycerate + H+ + NADH ⇌ GAP + NAD+ + Pi  (cytosol)
   Genes: GAPDHS or GAPDH
   Evidence: PMID 12027953, 14993695, 3370218, 7144574
   KEGG R01061; MetaNetX MNXR100040

21. MAR04375, EC 4.1.2.13
   DHAP + GAP → fructose-1,6-bisphosphate  (cytosol)
   Genes: ALDOC or ALDOB or ALDOA or LOC112694756
   Evidence: PMID 10641038, 10797566, 12417303, 12676688, 1392515, 2752067
   KEGG R01068; MetaNetX MNXR99459 Closed in the default model.

22. MAR04377, EC 3.1.3.11
   fructose-1,6-bisphosphate + H2O → fructose-6-phosphate + Pi  (cytosol)
   Genes: FBP2 or FBP1
   Evidence: PMID 15295071, 214743, 3032541
   KEGG R00762; MetaNetX MNXR106670, MNXR99465 Closed in the default model.

23. MAR04379, EC 2.7.1.11
   ATP + fructose-6-phosphate → ADP + fructose-1,6-bisphosphate + H+  (cytosol)
   Genes: PFKP or PFKL or PFKM
   Evidence: PMID 12049998, 5667967
   KEGG R00756; MetaNetX MNXR102507, MNXR106666 Closed in the default model.

24. MAR04301, EC 2.7.1.11
   fructose-6-phosphate + UTP → fructose-1,6-bisphosphate + H+ + UDP  (cytosol)
   Genes: PFKP or PFKL or PFKM or CFAP410
   Evidence: PMID 11945275, 4276999
   KEGG R00769; MetaNetX MNXR105312, MNXR106676 Closed in the default model.

25. MAR04381, EC 5.3.1.9
   fructose-6-phosphate ⇌ glucose-6-phosphate  (cytosol)
   Genes: GPI
   Evidence: PMID 2272676, 2843500
   KEGG R00771; MetaNetX MNXR102535, MNXR106678

26. MAR04396, EC 5.4.2.2, 5.4.2.5, 5.4.2.6, 5.2.2.2
   glucose-1-phosphate ⇌ glucose-6-phosphate  (cytosol)
   Genes: PGM1 or PGM5 or PGM2
   Evidence: PMID 600270
   KEGG R08639; MetaNetX MNXR102528, MNXR102548

27. MAR04391, EC 5.3.1.1
   DHAP ⇌ GAP  (cytosol)
   Genes: TPI1
   Evidence: PMID 1168838, 15262334, 15522269, 1959537, 2339591
   KEGG R01015; MetaNetX MNXR104918

28. MAR04521, EC 3.1.3.9
   glucose-6-phosphate + H2O → glucose + Pi  (endoplasmic reticulum)
   Genes: G6PC1 or G6PC3 or G6PC2
   Evidence: PMID 12101013, 12485600, 1662952, 6291517, 6321405, 6935637
   KEGG R00303; MetaNetX MNXR99912 Closed in the default model.

29. MAR06410, EC 1.2.4.1
   H+ + lipoamide + pyruvate → CO2 + S-acetyldihydrolipoamide  (mitochondria)
   Genes: (PDHA1 and PDHB) or (PDHA2 and PDHB)
   Evidence: PMID 18032470, 2323578, 2748588
   KEGG R01699; MetaNetX MNXR102427, MNXR107129

30. MAR06412, EC 2.3.1.12
   CoA + S-acetyldihydrolipoamide → acetyl-CoA + dihydrolipoamide  (mitochondria)
   Genes: (DLD and PDHA1 and DLAT and PDHB) or (DLD and DLAT and PDHA2 and PDHB)
   Evidence: PMID 12108679, 14741190
   KEGG R02569; MetaNetX MNXR102430, MNXR107584

31. MAR07745, EC 5.1.3.3
   beta-D-glucose → glucose  (cytosol)
   Genes: GALM
   KEGG R01602; MetaNetX MNXR107082 Closed in the default model.

32. MAR04394, EC 2.7.1.1, 2.7.1.2, 2.7.1.147
   ATP + glucose → ADP + glucose-6-phosphate + H+  (cytosol)
   Genes: GCK or HKDC1 or HK1 or ADPGK or HK2 or HK3
   Evidence: PMID 16906315, 7061426, 7150652, 8717435
   KEGG R00299; MetaNetX MNXR100612 Closed in the default model.

33. MAR07746, EC 2.7.1.1, 2.7.1.2
   ATP + beta-D-glucose → ADP + beta-D-glucose-6-phosphate + H+  (cytosol)
   Genes: GCK or HKDC1 or HK1 or HK2 or HK3
   KEGG R01600; MetaNetX MNXR107081 Closed in the default model.

34. MAR07748, EC 5.3.1.9
   beta-D-glucose-6-phosphate → glucose-6-phosphate  (cytosol)
   Genes: GPI
   KEGG R02739; MetaNetX MNXR99911 Closed in the default model.

35. MAR07749, EC 5.3.1.9
   beta-D-glucose-6-phosphate → fructose-6-phosphate  (cytosol)
   Genes: GPI
   KEGG R03321; MetaNetX MNXR99910 Closed in the default model.

36. MAR07747, EC 2.7.1.147
   ADP + beta-D-glucose → AMP + beta-D-glucose-6-phosphate + H+  (cytosol)
   Genes: ADPGK
   KEGG R09086; MetaNetX MNXR112530 Closed in the default model.

37. MAR08360, EC 1.11.1.6
   ethanol + H2O2 → acetaldehyde + 2 H2O  (peroxisome)
   Genes: CAT
   MetaNetX MNXR96461 Closed in the default model.

38. MAR08757
   ethanol + H+ + NADPH + O2 → acetaldehyde + 2 H2O + NADP+  (cytosol)
   Genes: CYP2E1
   MetaNetX MNXR97980 Closed in the default model.

39. Glycerol-3-Phosphate Dehydrogenase (FAD), Mitochondrial, EC 1.1.99.5
   FAD [mitochondria] + sn-glycerol-3-phosphate [cytosol] → DHAP [cytosol] + FADH2 [mitochondria]
   Genes: GPD2
   Evidence: PMID 11385633, 8549872
   MetaNetX MNXR99878 Closed in the default model.

40. MAR04355, EC 4.1.2.13
   DHAP + erythrose-4-phosphate → sedoheptulose-1,7-bisphosphate  (cytosol)
   Genes: ALDOC or ALDOB or ALDOA or LOC112694756
   Evidence: PMID 10214945, 2198022, 4052378, 4084320, 6952783
   KEGG R01829; MetaNetX MNXR105337, MNXR99461 Closed in the default model.

Genes: ADHFE1, ADH6, PTGR3, ADH1A, ADH7, ADH1B, ADH5, ADH4, ADH1C, AKR1A1, ACSS2, ACSS3, ACSS1, DLD, PDHX, PDHA1, PDHA2, DLAT, PDHB, LDHB, LDHA, UEVLD, LDHC, LDHAL6A, LDHAL6B, ALDH3B1, ALDH3A1, ALDH3B2, ALDH1A3, ALDH3A2, ALDH2, ALDH1B1, ALDH9A1, ALDH7A1, PFKP, PFKL, PFKM, CFAP410, ALDOC, ALDOB, ALDOA, LOC112694756, PKM, TMEM54, PKLR, HCN3, ENO1, ENO3, ENO2, PGAM2, PGAM1, BPGM, PGAM4, CRISP3, PGK1, MIA3, PGK2, ACYP1, ACYP2, GAPDHS, GAPDH, FBP2, FBP1, GPI, TPI1, GCK, HKDC1, HK1, ADPGK, HK2, HK3, PGM1, PGM5, PGM2, G6PC1, G6PC3, G6PC2, GALM, CAT, CYP2E1, GPD2